One subsystem of AGORA2 Streptococcus pneumoniae GA44194, a genome-scale metabolic model of Streptococcus pneumoniae GA44194, version 2.01: 5 reactions and 5 genes.

1. 4-Hydroxy-L-threonine synthase, EC 4.2.3.1
   H2O + O-Phospho-4-hydroxy-L-threonine → 4-Hydroxy-L-threonine + phosphate  (cytosol)
   Genes: SPAR80_RS13045
   MetaNetX MNXR239

2. Erythrose 4-phosphate dehydrogenase, EC 1.2.1.72
   D-Erythrose 4-phosphate + H2O + NAD+ ⇌ 4-Phospho-D-erythronate + 2 H+ + NADH  (cytosol)
   Genes: 760821.3.1930.peg
   MetaNetX MNXR1822

3. Pyridoxine biosynthesis glutamine amidotransferase, EC 2.4.2.-
   Glyceraldehyde 3-phosphate + L-glutamine + D-ribulose 5-phosphate(2-) → L-glutamate + 3 H2O + H+ + phosphate + Pyridoxal 5-phosphate  (cytosol)
   Genes: SPAR80_RS10160 or SPAR80_RS10165
   MetaNetX MNXR79873

4. Pyridoxine:Oxygen Oxidoreductase (Deaminating) irreversible
   O2 + Pyridoxine → Hydrogen peroxide + Pyridoxal  (cytosol)

5. Pyridoxal Kinase, EC 2.7.1.35
   ATP + Pyridoxal → ADP + H+ + Pyridoxal 5-phosphate  (cytosol)
   Genes: 760821.3.1537_12.peg
   Rhea 10227; KEGG R00174; MetaNetX MNXR103361

Subsystem: Vitamin B6 metabolism